AGORA2 Leptotrichia wadei DSM 19758: Vitamin B2 metabolism
Organism: Leptotrichia wadei DSM 19758
12 reactions and 9 genes.
Reactions are grouped by the subsystem they have in other AGORA2 strains.

1. 3,4-Dihydroxy-2-butanone-4-phosphate synthase, EC 4.1.99.12
   D-ribulose 5-phosphate(2-) -> 3,4-dihydroxy-2-butanone 4-phosphate + Formate + H+  (cytoplasm)
   Genes: B055_RS0104640 and B055_RS0104640

2. riboflavin synthase, EC 2.5.1.9
   4-(1-D-Ribitylamino)-5-aminouracil + 3,4-dihydroxy-2-butanone 4-phosphate -> 6,7-Dimethyl-8-(1-D-ribityl)lumazine + 2 H2O + phosphate  (cytoplasm)
   Genes: B055_RS0104655

3. riboflavin synthase, EC 2.5.1.9
   2 6,7-Dimethyl-8-(1-D-ribityl)lumazine -> 4-(1-D-Ribitylamino)-5-aminouracil + Riboflavin  (cytoplasm)
   Genes: B055_RS0104645

4. Riboflavin Kinase, EC 2.7.1.26
   ATP + Riboflavin -> ADP + FMN + H+  (cytoplasm)
   Genes: B055_RS0101470 and B055_RS0101470

5. FMN Adenylyltransferase, EC 2.7.7.2
   ATP + FMN + H+ -> FAD + Diphosphate  (cytoplasm)
   Genes: B055_RS0101470 and B055_RS0101470

6. Ferroxidase, EC 1.16.3.1
   4 Fe2+ + 4 H+ + O2 -> 4 Fe3+ + 2 H2O  (cytoplasm)
   Genes: B055_RS0107065

7. GTP cyclohydrolase II, EC 3.5.4.25
   GTP + 3 H2O -> 2,5-Diamino-6-hydroxy-4-(5-phosphoribosylamino)-pyrimidine + Formate + 2 H+ + Diphosphate  (cytoplasm)
   Genes: B055_RS0104640

8. diaminohydroxyphosphoribosylaminopyrimidine deaminase, EC 3.5.4.26
   2,5-Diamino-6-hydroxy-4-(5-phosphoribosylamino)-pyrimidine + H2O + H+ -> 5-Amino-6-(5-phosphoribosylamino)uracil + Ammonium  (cytoplasm)
   Genes: B055_RS0104650 and B055_RS0104650

9. 5-amino-6-(5-phosphoribosylamino)uracil reductase, EC 1.1.1.193
   5-Amino-6-(5-phosphoribosylamino)uracil + H+ + NADPH -> 5-Amino-6-(5-phosphoribitylamino)uracil + NADP+  (cytoplasm)
   Genes: B055_RS0104650

10. pyrimidine phosphatase, EC 3.1.3.-
   5-Amino-6-(5-phosphoribitylamino)uracil + H2O -> 4-(1-D-Ribitylamino)-5-aminouracil + phosphate  (cytoplasm)

11. GTP diphosphokinase, EC 2.7.6.5
   ATP + GTP -> AMP + Guanosine 3-diphosphate 5-triphosphate + H+  (cytoplasm)
   Genes: B055_RS0109735

12. 5-Nucleotidase (dTMP), EC 3.1.3.35, 3.1.3.5, 3.1.3.89
   H2O + NMN -> phosphate + N-Ribosylnicotinamide  (cytoplasm)
   Genes: B055_RS0102810 or B055_RS0102780

Genes: B055_RS0104650, B055_RS0104640, B055_RS0107065, B055_RS0101470, B055_RS0109735, B055_RS0102810, B055_RS0102780, B055_RS0104655, B055_RS0104645